Phenylalanine, tyrosine and tryptophan biosynthesis - Microbacterium sp. BH-3-3-3
KEGG pathway mih00400
Organism: Microbacterium sp. BH-3-3-3 (Prokaryotes > Bacteria > Actinomycetota > Microbacterium)
Genes are placed on KEGG's reference pathway by orthology. The organism may not use every step.
Class: Metabolism > Amino acid metabolism

Shikimate pathway, phosphoenolpyruvate + erythrose-4P => chorismate (module M00022, partly present):
1) Phosphoenolpyruvate + D-Erythrose 4-phosphate => 2-Dehydro-3-deoxy-D-arabino-heptonate 7-phosphate. Phosphoenolpyruvate + D-Erythrose 4-phosphate + H2O <=> 2-Dehydro-3-deoxy-D-arabino-heptonate 7-phosphate + Orthophosphate (R01826, EC 2.5.1.54). Catalysed by 3-deoxy-7-phosphoheptulonate synthase: BJP65_02780.
2) 2-Dehydro-3-deoxy-D-arabino-heptonate 7-phosphate => 3-Dehydroquinate. 2-Dehydro-3-deoxy-D-arabino-heptonate 7-phosphate <=> 3-Dehydroquinate + Orthophosphate (R03083, EC 4.2.3.4). Catalysed by 3-dehydroquinate synthase: BJP65_01470.
3) 3-Dehydroquinate <=> 3-Dehydroshikimate. 3-Dehydroquinate <=> 3-Dehydroshikimate + H2O (R03084, EC 4.2.1.10). Catalysed by 3-dehydroquinate dehydratase II: BJP65_01500.
4) 3-Dehydroshikimate <=> Shikimate. Reaction R02413. No gene is listed for this step.
5) Shikimate => Shikimate 3-phosphate. ATP + Shikimate <=> ADP + Shikimate 3-phosphate (R02412, EC 2.7.1.71). Catalysed by shikimate kinase: BJP65_01465.
6) Shikimate 3-phosphate <=> 5-O-(1-Carboxyvinyl)-3-phosphoshikimate. Phosphoenolpyruvate + Shikimate 3-phosphate <=> Orthophosphate + 5-O-(1-Carboxyvinyl)-3-phosphoshikimate (R03460, EC 2.5.1.19). Catalysed by 3-phosphoshikimate 1-carboxyvinyltransferase: BJP65_04425.
7) 5-O-(1-Carboxyvinyl)-3-phosphoshikimate => Chorismate. 5-O-(1-Carboxyvinyl)-3-phosphoshikimate <=> Chorismate + Orthophosphate (R01714, EC 4.2.3.5). Catalysed by chorismate synthase: BJP65_01460.

Tryptophan biosynthesis, chorismate => tryptophan (module M00023, partly present):
1) Chorismate => Anthranilate. Reaction R00985 or R00986. No gene is listed for this step.
2) Anthranilate <=> N-(5-Phospho-D-ribosyl)anthranilate. N-(5-Phospho-D-ribosyl)anthranilate + Diphosphate <=> Anthranilate + 5-Phospho-alpha-D-ribose 1-diphosphate (R01073, EC 2.4.2.18). Catalysed by anthranilate phosphoribosyltransferase: BJP65_02565.
3) N-(5-Phospho-D-ribosyl)anthranilate <=> 1-(2-Carboxyphenylamino)-1-deoxy-D-ribulose 5-phosphate (R03509, EC 5.3.1.24). Catalysed by phosphoribosyl isomerase A: BJP65_03395.
4) 1-(2-Carboxyphenylamino)-1-deoxy-D-ribulose 5-phosphate <=> Indoleglycerol phosphate. 1-(2-Carboxyphenylamino)-1-deoxy-D-ribulose 5-phosphate <=> Indoleglycerol phosphate + CO2 + H2O (R03508, EC 4.1.1.48). Catalysed by indole-3-glycerol phosphate synthase: BJP65_01625.
5) Indoleglycerol phosphate <=> L-Tryptophan. L-Serine + Indoleglycerol phosphate <=> L-Tryptophan + D-Glyceraldehyde 3-phosphate + H2O (R02722, EC 4.2.1.20). Catalysed by tryptophan synthase alpha chain: BJP65_01635; tryptophan synthase beta chain: BJP65_01630.

Phenylalanine biosynthesis, chorismate => phenylpyruvate => phenylalanine (module M00024, partly present):
1) Chorismate <=> Prephenate (R01715, EC 5.4.99.5). Catalysed by chorismate mutase: BJP65_08425.
2) Prephenate => Phenylpyruvate. Prephenate <=> Phenylpyruvate + H2O + CO2 (R01373, EC 4.2.1.51). Catalysed by prephenate dehydratase: BJP65_11275.
3) Phenylpyruvate <=> L-Phenylalanine. L-Phenylalanine + 2-Oxoglutarate <=> Phenylpyruvate + L-Glutamate (R00694, EC 2.6.1.1, 2.6.1.9). Catalysed by aspartate aminotransferase: BJP65_12790; histidinol-phosphate aminotransferase: BJP65_03410, BJP65_09425.

Tyrosine biosynthesis, chorismate => HPP => tyrosine (module M00025, partly present):
1) Chorismate <=> Prephenate. Reaction R01715 (BJP65_08425), as in step 1 of module M00024.
2) Prephenate <=> 3-(4-Hydroxyphenyl)pyruvate. Prephenate + NAD+ <=> 3-(4-Hydroxyphenyl)pyruvate + CO2 + NADH + H+ (R01728, EC 1.3.1.12). Catalysed by prephenate dehydrogenase: BJP65_03255.
3) 3-(4-Hydroxyphenyl)pyruvate <=> L-Tyrosine. L-Tyrosine + 2-Oxoglutarate <=> 3-(4-Hydroxyphenyl)pyruvate + L-Glutamate (R00734, EC 2.6.1.1, 2.6.1.9). Catalysed by aspartate aminotransferase: BJP65_12790; histidinol-phosphate aminotransferase: BJP65_03410, BJP65_09425.

Further reactions:
* L-Arogenate => L-Phenylalanine. L-Arogenate <=> L-Phenylalanine + H2O + CO2 (R00691, EC 4.2.1.51). Catalysed by prephenate dehydratase: BJP65_11275.
* 3-Dehydroshikimate => 3,4-Dihydroxybenzoate. 3-Dehydroshikimate <=> 3,4-Dihydroxybenzoate + H2O (R01627, EC 4.2.1.118). Catalysed by 3-dehydroshikimate dehydratase: BJP65_01495.
* Shikimate <=> 3-Dehydroshikimate. Shikimate + NAD+ <=> 3-Dehydroshikimate + NADH + H+ (R06847, EC 1.1.1.24). Catalysed by quinate/shikimate dehydrogenase (NAD+): BJP65_01485.
* Indoleglycerol phosphate <=> Indole. Indoleglycerol phosphate <=> Indole + D-Glyceraldehyde 3-phosphate (R02340, EC 4.2.1.20). Catalysed by tryptophan synthase alpha chain: BJP65_01635; tryptophan synthase beta chain: BJP65_01630.
* Indole => L-Tryptophan. L-Serine + Indole <=> L-Tryptophan + H2O (R00674, EC 4.2.1.20). Catalysed by tryptophan synthase alpha chain: BJP65_01635; tryptophan synthase beta chain: BJP65_01630.
* Quinate <=> 3-Dehydroquinate. Quinate + NAD+ <=> 3-Dehydroquinate + NADH + H+ (R01872, EC 1.1.1.24). Catalysed by quinate/shikimate dehydrogenase (NAD+): BJP65_01485.
